AGORA2 Staphylococcus aureus M0539: Valine, leucine, and isoleucine metabolism
Organism: Staphylococcus aureus M0539
33 reactions and 25 genes.

1. (S)-2-methylbutanoyl-CoA:enzyme N6-(dihydrolipoyl)lysine S-(2-methylbutanoyl)transferase (2MEBCOADH), EC 2.3.1.168
   2-methylbutanoyl-CoA(4-) + dihydrolipoamide <-> S-(2-Methylbutanoyl)-dihydrolipoamide + CoA  (cytosol)
   Genes: U1S_RS11375

2. 3-methylbutanoyl-CoA:enzyme N6-(dihydrolipoyl)lysine (3MEBCOADH), EC 2.3.1.168
   dihydrolipoamide + Isovaleryl-CoA <-> S-(2-Methylbutanoyl)-dihydrolipoamide + CoA  (cytosol)
   Genes: U1S_RS11375

3. LPAMMBT2, EC 1.2.4.4
   2-Methyl-1-hydroxybutyl-TPP + lipoamide <-> S-(2-Methylbutanoyl)-dihydrolipoamide + Thiamine diphosphate  (cytosol)
   Genes: U1S_RS11385 and U1S_RS11380

4. Branched-chain alpha-keto acid dehydrogenase, E1 component, beta subunit (EC 1.2.4.4) (3MOBDC2)
   3-methyl-2-oxobutanoate + H+ + Thiamine diphosphate -> 2-Methyl-1-hydroxypropyl-TPP + CO2  (cytosol)
   Genes: U1S_RS11385 and U1S_RS11380

5. LPAMMPT, EC 1.2.4.4
   2-Methyl-1-hydroxypropyl-TPP + lipoamide <-> S-(2-Methylpropanoyl)-dihydrolipoamide + Thiamine diphosphate  (cytosol)
   Genes: U1S_RS11385 and U1S_RS11380

6. 2-methylpropanoyl-coa[c]:enzyme N6-(dihydrolipoyl)lysine (DHLCOALT), EC 2.3.1.168
   dihydrolipoamide + isobutyryl-CoA(4-) <-> S-(2-Methylpropanoyl)-dihydrolipoamide + CoA  (cytosol)
   Genes: U1S_RS11375

7. 3 methyl 2 oxopentanoate decarboxylase (3MOPDC2), EC 1.2.4.4
   3-methyl-2-oxopentanoate + H+ + Thiamine diphosphate -> 2-Methyl-1-hydroxybutyl-TPP + CO2  (cytosol)
   Genes: U1S_RS11385 and U1S_RS11380

8. 4-methyl-2-oxopentanoate decarboxylase (4MOPDC2), EC 1.2.4.4
   4-methyl-2-oxopentanoate + H+ + Thiamine diphosphate -> 3-Methyl-1-hydroxybutyl-TPP + CO2  (cytosol)
   Genes: U1S_RS11380 and U1S_RS11385

9. LPAMMBT, EC 1.2.4.4
   3-Methyl-1-hydroxybutyl-TPP + lipoamide <-> S-(3-Methylbutanoyl)-dihydrolipoamide + Thiamine diphosphate  (cytosol)
   Genes: U1S_RS11385 and U1S_RS11380

10. (S)-2-Aceto-2-hydroxybutanoate pyruvate-lyase (carboxylating) (ACHBPL), EC 2.2.1.6
   2-Oxobutanoate + Hydroxy ethyl Thiamin diphosphate <-> (S)-2-Aceto-2-hydroxybutanoate + Thiamine diphosphate  (cytosol)
   Genes: 1158685.3.132_6.peg or 1158685.3.133_7.peg

11. (S)-2-Aceto-2-hydroxybutanoate isomerase (2AHBUTI), EC 1.1.1.86, 5.4.99.3
   (S)-2-Aceto-2-hydroxybutanoate <-> (R)-3-Hydroxy-3-methyl-2-oxopentanoate  (cytosol)
   Genes: U1S_RS04755

12. (R)-2,3-Dihydroxy-3-methylpentanoate:NADP+ oxidoreductase (23DHMPO), EC 1.1.1.86
   (R)-2,3-Dihydroxy-3-methylpentanoate + NADP+ <-> (R)-3-Hydroxy-3-methyl-2-oxopentanoate + H+ + NADPH  (cytosol)
   Genes: U1S_RS04755

13. ketol-acid reductoisomerase (2-Acetolactate) (KARA2), EC 1.1.1.86
   (S)-2-Aceto-2-hydroxybutanoate + H+ + NADPH <-> (R)-2,3-Dihydroxy-3-methylpentanoate + NADP+  (cytosol)
   Genes: 1158685.3.134.peg

14. Dihydroxy-acid dehydratase (2,3-dihydroxy-3-methylpentanoate) (DHAD2), EC 4.2.1.9
   (R)-2,3-Dihydroxy-3-methylpentanoate -> 3-methyl-2-oxopentanoate + H2O  (cytosol)
   Genes: 1158685.3.131.peg

15. Isoleucine Transaminase (ILETA), EC 2.6.1.42
   2-Oxoglutarate + L-isoleucine <-> 3-methyl-2-oxopentanoate + L-glutamate  (cytosol)
   Genes: 1158685.3.1308_18.peg

16. Leucine Transaminase (LEUTA), EC 2.6.1.42, 2.6.1.6, 2.6.1.67
   2-Oxoglutarate + L-leucine <-> 4-methyl-2-oxopentanoate + L-glutamate  (cytosol)
   Genes: 1158685.3.1308_18.peg

17. Valine Transaminase (VALTA), EC 2.6.1.42, 2.6.1.6
   2-Oxoglutarate + L-valine <-> 3-methyl-2-oxobutanoate + L-glutamate  (cytosol)
   Genes: 1158685.3.1308_18.peg

18. 3-methyl-2-oxobutanoate synthase (3MOBS), EC 2.3.3.13, 4.1.3.12
   3-Carboxy-3-hydroxy-4-methylpentanoate + CoA + H+ <-> 3-methyl-2-oxobutanoate + Acetyl-CoA + H2O  (cytosol)
   Genes: 1158685.3.135.peg

19. pyruvatethiamin diphosphate acetaldehydetransferase (ACLS_a), EC 2.2.1.6
   H+ + Pyruvate + Thiamine diphosphate -> CO2 + Hydroxy ethyl Thiamin diphosphate  (cytosol)
   Genes: U1S_RS08855 or (U1S_RS04750 and U1S_RS04745) or (U1S_RS17735 and U1S_RS17740)

20. 2-Acetolactate pyruvate-lyase (carboxylating) (ACLS_b), EC 2.2.1.6
   (S)-2-Acetolactate + Thiamine diphosphate <-> Hydroxy ethyl Thiamin diphosphate + Pyruvate  (cytosol)
   Genes: 1158685.3.132_6.peg or 1158685.3.133_7.peg

21. Lipoamide synthase (LPAMS), EC 1.2.4.1
   S-Acetyldihydrolipoamide + Thiamine diphosphate -> Hydroxy ethyl Thiamin diphosphate + lipoamide  (cytosol)
   Genes: U1S_RS17735 and U1S_RS17740

22. (S)-2-methylbutanoyl-CoA:oxygen 2,3-oxidoreductase (ACOAD20), EC 1.3.8.1
   2 2-methylbutanoyl-CoA(4-) + O2 -> 2 2-methylcrotonoyl-CoA(4-) + 2 H2O  (cytosol)
   Genes: U1S_RS08790 or U1S_RS05900

23. dihydroxy-acid dehydratase (2,3-dihydroxy-3-methylbutanoate) (DHAD1), EC 4.2.1.9
   (R)-2,3-Dihydroxy-3-methylbutanoate -> 3-methyl-2-oxobutanoate + H2O  (cytosol)
   Genes: 1158685.3.131.peg

24. 3 hydroxyisobutyrate dehydrogenase (HIBD), EC 1.1.1.31
   3-hydroxy-2-methylpropanoate + NAD+ -> 2-methyl-3-oxopropanoate + H+ + NADH  (cytosol)
   Genes: U1S_RS09070 or U1S_RS06205

25. (2R,3S)-3-methylmalate:NAD+ oxidoreductase (IPMD2)
   D-erythro-3-Methylmalate + NAD+ -> 2-Oxobutanoate + CO2 + NADH  (cytosol)
   Genes: 1158685.3.136.peg

26. 3-isopropylmalate dehydrogenase (EC 1.1.1.85) (IPMDr)
   3-Carboxy-2-hydroxy-4-methylpentanoate + NAD+ <-> 3-Carboxy-4-methyl-2-oxopentanoate + H+ + NADH  (cytosol)
   Genes: 1158685.3.136.peg

27. 2-Oxo-4-methyl-3-carboxypentanoate decarboxylation (OMCDC), EC 1.1.1.85
   3-Carboxy-4-methyl-2-oxopentanoate + H+ -> 4-methyl-2-oxopentanoate + CO2  (cytosol)

28. 3-isopropylmalate dehydratase (IPPMIa), EC 4.2.1.33
   3-Carboxy-2-hydroxy-4-methylpentanoate <-> 2-Isopropylmaleate + H2O  (cytosol)
   Genes: 1158685.3.137_15.peg or 1158685.3.138_16.peg

29. 2-isopropylmalate hydratase (IPPMIb), EC 4.2.1.33
   2-Isopropylmaleate + H2O <-> 3-Carboxy-3-hydroxy-4-methylpentanoate  (cytosol)
   Genes: 1158685.3.137_15.peg or 1158685.3.138_16.peg

30. ketol-acid reductoisomerase (2,3-dihydroxy-3-methylbutanoate) (KARA1), EC 1.1.1.86
   (R)-2,3-Dihydroxy-3-methylbutanoate + NADP+ <-> (S)-2-Acetolactate + H+ + NADPH  (cytosol)
   Genes: 1158685.3.134.peg

31. (S)-2-Acetolactate isomerase (ALACI), EC 5.4.99.3, 1.1.1.86
   (S)-2-Acetolactate <-> 2-Oxo-3-hydroxyisovalerate  (cytosol)
   Genes: 1158685.3.134.peg

32. ketol-acid reductoisomerase (2,3-dihydroxy-3-methylbutanoate) (KARA3), EC 1.1.1.86
   (R)-2,3-Dihydroxy-3-methylbutanoate + NADP+ <-> 2-Oxo-3-hydroxyisovalerate + H+ + NADPH  (cytosol)
   Genes: 1158685.3.134.peg

33. 2-Methylacetyl-CoA thiolase (MACCOAT), EC 2.3.1.16
   2-methylacetoacetyl-CoA(4-) + CoA -> Acetyl-CoA + Propanoyl-CoA  (cytosol)
   Genes: U1S_RS09065 or U1S_RS15315 or U1S_RS14285

Genes: U1S_RS04755, U1S_RS11375, U1S_RS11385, U1S_RS11380, 1158685.3.135.peg, 1158685.3.132_6.peg, 1158685.3.133_7.peg, U1S_RS08855, U1S_RS04750, U1S_RS04745, U1S_RS17735, U1S_RS17740, U1S_RS08790, U1S_RS05900, 1158685.3.134.peg, 1158685.3.131.peg, U1S_RS09070, U1S_RS06205, 1158685.3.1308_18.peg, 1158685.3.136.peg, 1158685.3.137_15.peg, 1158685.3.138_16.peg, U1S_RS09065, U1S_RS15315, U1S_RS14285